GCA_002222615.2 (dienerlab/2026_strain_course): phosphatidylethanolamine biosynthesis I
Organism: an organism or community that the file does not name
17 reactions and 1 gene.

reaction | equation | compartment | EC | gene rule | PMID
rxn06090_c0: Phsophatidyl-L-serine carboxy-lyase | H+ + ps_BS -> CO2 + Phosphatidylethanolamine | cytosol | 4.1.1.65 | CP022412_2_58 | -
rxn09197_c0: Phosphatidylserine decarboxylase (n-C12:0) | 2 H+ + phosphatidylserine didodecanoyl -> CO2 + phosphatidylethanolamine didodecanoyl | cytosol | 4.1.1.65 | CP022412_2_58 | -
rxn09198_c0: Phosphatidylserine decarboxylase (n-C14:0) | 2 H+ + phosphatidylserine ditetradecanoyl -> CO2 + phosphatidylethanolamine ditetradecanoyl | cytosol | 4.1.1.65 | CP022412_2_58 | -
rxn09199_c0: Phosphatidylserine decarboxylase (n-C14:1) | 2 H+ + phosphatidylserine ditetradec-7-enoyl -> CO2 + phosphatidylethanolamine ditetradec-7-enoyl | cytosol | 4.1.1.65 | CP022412_2_58 | -
rxn09200_c0: Phosphatidylserine decarboxylase (n-C16:0) | 2 H+ + phosphatidylserine dihexadecanoyl -> CO2 + phosphatidylethanolamine dihexadecanoyl | cytosol | 4.1.1.65 | CP022412_2_58 | -
rxn09201_c0: Phosphatidylserine decarboxylase (n-C16:1) | 2 H+ + phosphatidylserine dihexadec-9-enoyl -> CO2 + phosphatidylethanolamine dihexadec-9enoyl | cytosol | 4.1.1.65 | CP022412_2_58 | -
rxn09202_c0: Phosphatidylserine decarboxylase (n-C18:0) | 2 H+ + phosphatidylserine dioctadecanoyl -> CO2 + phosphatidylethanolamine dioctadecanoyl | cytosol | 4.1.1.65 | CP022412_2_58 | -
rxn09203_c0: Phosphatidylserine decarboxylase (n-C18:1) | 2 H+ + phosphatidylserine dioctadec-11-enoyl -> CO2 + phosphatidylethanolamine dioctadec-11-enoyl | cytosol | 4.1.1.65 | CP022412_2_58 | -
rxn10110_c0: Phosphatidylserine decarboxylase (Ecoli) | H+ + phosphatidylserine (Ecoli) -> CO2 + Phosphatidylethanolamine (Ecoli) | cytosol | 4.1.1.65 | CP022412_2_58 | -
rxn10232_c0: isoheptadecanoyl-phosphatidylserine decarboxylase | 2 H+ + Diisoheptadecanoylphosphatidylserine <-> CO2 + Diisoheptadecanoylphosphatidylethanolamine | cytosol | 4.1.1.65 | CP022412_2_58 | -
rxn10233_c0: anteisoheptadecanoyl-phosphatidylserine decarboxylase | 2 H+ + Dianteisoheptadecanoylphosphatidylserine <-> CO2 + Dianteisoheptadecanoylphosphatidylethanolamine | cytosol | 4.1.1.65 | CP022412_2_58 | -
rxn10234_c0: isotetradecanoyl-phosphatidylserine decarboxylase | 2 H+ + Diisotetradecanoylphosphatidylserine <-> CO2 + Diisotetradecanoylphosphatidylethanolamine | cytosol | 4.1.1.65 | CP022412_2_58 | -
rxn10235_c0: isopentadecanoyl-phosphatidylserine decarboxylase | 2 H+ + Diisopentadecanoylphosphatidylserine <-> CO2 + Diisopentadecanoylphosphatidylethanolamine | cytosol | 4.1.1.65 | CP022412_2_58 | -
rxn10236_c0: anteisopentadecanoyl-phosphatidylserine decarboxylase | 2 H+ + Dianteisopentadecanoylphosphatidylserine <-> CO2 + Dianteisopentadecanoylphosphatidylethanolamine | cytosol | 4.1.1.65 | CP022412_2_58 | -
rxn10237_c0: isohexadecanoyl-phosphatidylserine decarboxylase | 2 H+ + Diisohexadecanoylphosphatidylserine <-> CO2 + Diisohexadecanoylphosphatidylethanolamine | cytosol | 4.1.1.65 | CP022412_2_58 | -
rxn10440_c0: archaetidylserine decarboxylase | H+ + 2,3-O-phytanyl-sn-glycero-1-phosphoserine -> CO2 + 2,3-O-phytanyl-sn-glycero-1-phosphoethanolamine | cytosol | 4.1.1.65 | CP022412_2_58 | -
rxn10553_c0: hydroxyarchaetidylserine decarboxylase | H+ + 2-O-(3’-hydroxy)phytanyl-3-O-phytanyl-sn-glycero-l-phosphoserine -> CO2 + 2-O-(3’-hydroxy)phytanyl-3-O-phytanyl-sn-glycero-l-phosphoethanolamine | cytosol | 4.1.1.65 | CP022412_2_58 | -